E. coli iJR904 (bioasp/meneco-pp): Putative Transporters
Organism: an organism or community that the file does not name
6 reactions.
The model file names no subsystems; reactions are grouped by the subsystem or pathway that their identifiers have in BiGG, VMH, KEGG or MetaCyc, so a group may be only a fragment of its pathway.

reaction | equation | compartment | EC | gene rule | PMID
Cyanate transport via proton symport | Cyanate [extraorganism] + H+ [extraorganism] → H+ [cytosol] + Cyanate [cytosol] | several | - | - | -
D-galactarte transport via proton symport, reversible | galct-D [extraorganism] + H+ [extraorganism] ⇌ H+ [cytosol] + galct-D [cytosol] | several | - | - | -
D-glucarate transport via proton symport, reversible | D-Glucarate [extraorganism] + H+ [extraorganism] ⇌ H+ [cytosol] + D-Glucarate [cytosol] | several | - | - | -
3-hydroxycinnamic acid transport via proton symport, reversible | 3-hydroxycinnamic acid [extraorganism] + H+ [extraorganism] ⇌ H+ [cytosol] + 3-hydroxycinnamic acid [cytosol] | several | - | - | -
3-(3-hydroxyphenyl)propionate transport via proton symport, reversible | 3-(3-hydroxy-phenyl)propionate [extraorganism] + H+ [extraorganism] ⇌ H+ [cytosol] + 3-(3-hydroxy-phenyl)propionate [cytosol] | several | - | - | -
3-phenylpropionate transport via proton symport, reversible | H+ [extraorganism] + Phenylpropanoate [extraorganism] ⇌ H+ [cytosol] + Phenylpropanoate [cytosol] | several | - | - | -